Path2Models BMID000000142235: Streptomycin biosynthesis
Organism: Escherichia coli (strain B / BL21-DE3)
7 reactions and 14 genes.
The model assigns no subsystems; reactions are grouped by the KEGG pathway of their KEGG reaction, so a group may be only a fragment of its pathway. Arrows are two-way because the pipeline did not curate directions.

- H(+) + beta-D-glucose 6-phosphate(2-) + ADP <-> ATP + D-glucopyranose in the intracellular. ATP:D-glucose 6-phosphotransferase (EC 2.7.1.1, 2.7.1.2), encoded by B21_02259.
- H2O + 1D-myo-inositol 3-phosphate(2-) <-> myo-inositol + phosphate in the intracellular. 1D-myo-Inositol 3-phosphate phosphohydrolase (EC 3.1.3.25), encoded by B21_02389.
- H(+) + dTDP-4-dehydro-6-deoxy-L-mannose(2-) + NADPH <-> NADP(+) + dTDP-6-deoxy-beta-L-mannose in the intracellular. dTDP-6-deoxy-L-talose:NADP+ 4-oxidoreductase (EC 1.1.1.133, 1.1.1.134), encoded by B21_01935 or MetaCyc_GIYE_1969_MONOMER.
- dTDP-4-dehydro-6-deoxy-L-mannose(2-) <-> dTDP-4-dehydro-6-deoxy-alpha-D-glucose in the intracellular. dTDP-4-dehydro-6-deoxy-D-glucose 3,5-epimerase (EC 5.1.3.13), encoded by B21_01933 or MetaCyc_GIYE_1967_MONOMER.
- H2O + dTDP-4-dehydro-6-deoxy-alpha-D-glucose <-> dTDP-alpha-D-glucose in the intracellular. dTDPglucose 4,6-hydro-lyase (EC 4.2.1.46), encoded by B21_01936 or B21_03615 or MetaCyc_GIYE_1970_MONOMER or MetaCyc_GIYE_3693_MONOMER.
- H(+) + diphosphate(3-) + dTDP-alpha-D-glucose <-> H(+) + dTTP(3-) + alpha-D-glucose 1-phosphate(2-) in the intracellular. dTTP:alpha-D-glucose-1-phosphate thymidylyltransferase (EC 2.7.7.24, 2.7.7.33), encoded by B21_03616 or MetaCyc_GIYE_1968_MONOMER or MetaCyc_GIYE_3694_MONOMER.
- beta-D-glucose 6-phosphate(2-) <-> alpha-D-glucose 1-phosphate(2-) in the intracellular. alpha-D-Glucose 1-phosphate 1,6-phosphomutase (EC 5.4.2.2, 5.4.2.5), encoded by B21_00636.

Genes: B21_02259, B21_02389, B21_01935, MetaCyc_GIYE_1969_MONOMER, B21_01933, MetaCyc_GIYE_1967_MONOMER, B21_01936, B21_03615, MetaCyc_GIYE_1970_MONOMER, MetaCyc_GIYE_3693_MONOMER, B21_03616, MetaCyc_GIYE_1968_MONOMER, MetaCyc_GIYE_3694_MONOMER, B21_00636